One subsystem of Path2Models BMID000000141140, a genome-scale metabolic model of Burkholderia rhizoxinica (strain DSM 19002 / CIP 109453 / HKI 454): 11 reactions and 11 genes.
The model assigns no subsystems; reactions are grouped by the KEGG pathway of their KEGG reaction, so a group may be only a fragment of its pathway. Arrows are two-way because the pipeline did not curate directions.

- H(+) + NADH(2-) + acetoacetyl-CoA(4-) ⇌ (S)-3-hydroxybutanoyl-CoA(4-) + NAD(+) in the intracellular. (S)-3-Hydroxybutanoyl-CoA:NAD+ oxidoreductase (EC 1.1.1.157, 1.1.1.211, 1.1.1.35), encoded by RBRH_01798 or RBRH_02089.
- H2O + crotonoyl-CoA(4-) ⇌ (S)-3-hydroxybutanoyl-CoA(4-) in the intracellular. (S)-3-Hydroxybutanoyl-CoA hydro-lyase (EC 4.2.1.-, 4.2.1.116, 4.2.1.17, 4.2.1.55), encoded by RBRH_02234 or RBRH_02373 or MetaCyc_GJIB_3111_MONOMER.
- H(+) + NADH(2-) + crotonoyl-CoA(4-) ⇌ butanoyl-CoA + NAD(+) in the intracellular. Butanoyl-CoA:(acceptor) 2,3-oxidoreductase (EC 1.3.1.44, 1.3.8.1, 1.3.99.2), encoded by RBRH_03521.
- H(+) + NADH(2-) + NH4(+) + (5S)-5-amino-3-oxohexanoic acid zwitterion ⇌ (3S,5S)-3,5-diammoniohexanoate + H2O + NAD(+) in the intracellular. L-erythro-3,5-diaminohexanoate:NAD+ oxidoreductase (deaminating) (EC 1.4.1.11, 1.4.1.-), no gene assigned.
- (3S)-3,6-diammoniohexanoate ⇌ (3S,5S)-3,5-diammoniohexanoate in the intracellular. (3S)-3,6-Diaminohexanoate 5,6-aminomutase (EC 5.4.3.3), no gene assigned.
- CoA + acetoacetyl-CoA(4-) ⇌ 2 acetyl-CoA(4-) in the intracellular. Acetyl-CoA:acetyl-CoA C-acetyltransferase (EC 2.3.1.16, 2.3.1.9), encoded by RBRH_03710.
- 2 H(+) + 2-oxoadipate(2-) + Enzyme N6-(lipoyl)lysine ⇌ CO(2) + [Dihydrolipoyllysine-residue succinyltransferase] S-glutaryldihydrolipoyllysine in the intracellular. 2-Oxoadipate:lipoamde 2-oxidoreductase(decarboxylating and acceptor-succinylating) (EC 1.2.4.2), encoded by RBRH_03624.
- dihydrolipoylprotein + glutaryl-CoA(5-) ⇌ CoA + [Dihydrolipoyllysine-residue succinyltransferase] S-glutaryldihydrolipoyllysine in the intracellular. Glutaryl-CoA:dihydrolipoamide S-succinyltransferase (EC 2.3.1.61), encoded by RBRH_03623.
- H(+) + L-lysinium(1+) ⇌ CO(2) + cadaverine in the intracellular. L-lysine carboxy-lyase (cadaverine-forming) (EC 4.1.1.18), encoded by MetaCyc_GJIB_2233_MONOMER.
- NH4(+) + crotonoyl-CoA(4-) ⇌ L-3-aminobutanoyl-CoA(3-) in the intracellular. L-3-Aminobutyryl-CoA ammonia-lyase (EC 4.3.1.14), no gene assigned.
- L-lysinium(1+) ⇌ (3S)-3,6-diammoniohexanoate in the intracellular. L-Lysine 2,3-aminomutase (EC 5.4.3.2), encoded by MetaCyc_GJIB_3033_MONOMER.

Genes: RBRH_01798, RBRH_02089, RBRH_02234, RBRH_02373, MetaCyc_GJIB_3111_MONOMER, RBRH_03710, RBRH_03624, RBRH_03623, RBRH_03521, MetaCyc_GJIB_2233_MONOMER, MetaCyc_GJIB_3033_MONOMER

Subsystem: Lysine degradation